# Fatty acid metabolism - Apodemus sylvaticus (European woodmouse) (part 1 of 2)
KEGG pathway asyl01212
Organism: Apodemus sylvaticus (European woodmouse) (Eukaryotes > Animals > Mammals > Rodents)
Genes are placed on KEGG's reference pathway by orthology. The organism may not use every step.
Class: Pathway map

Fatty acid biosynthesis, elongation (module M00083, complete in this genome)
1) Acetyl-[acyl-carrier protein] + Malonyl-[acyl-carrier protein] => Acetoacetyl-[acp]. Acetyl-[acyl-carrier protein] + Malonyl-[acyl-carrier protein] <=> Acetoacetyl-[acp] + CO2 + Acyl-carrier protein (R04355, EC 2.3.1.179, 2.3.1.85). Catalysed by fatty acid synthase, animal type: Fasn (127693494); 3-oxoacyl-[acyl-carrier-protein] synthase II: Oxsm (127690874).
2) Acetoacetyl-[acp] => (3R)-3-Hydroxybutanoyl-[acyl-carrier protein]. (3R)-3-Hydroxybutanoyl-[acyl-carrier protein] + NADP+ <=> Acetoacetyl-[acp] + NADPH + H+ (R04533, EC 2.3.1.85, 1.1.1.-). Catalysed by fatty acid synthase, animal type: Fasn; carbonyl reductase 4 / 3-oxoacyl-[acyl-carrier protein] reductase beta subunit: Cbr4 (127669027).
3) (3R)-3-Hydroxybutanoyl-[acyl-carrier protein] => But-2-enoyl-[acyl-carrier protein]. (3R)-3-Hydroxybutanoyl-[acyl-carrier protein] <=> But-2-enoyl-[acyl-carrier protein] + H2O (R04428, EC 2.3.1.85, 4.2.1.-). Catalysed by fatty acid synthase, animal type: Fasn; 3-hydroxyacyl-thioester dehydratase, animal type: Htd2 (127690659).
4) But-2-enoyl-[acyl-carrier protein] => Butyryl-[acp]. Butyryl-[acp] + NADP+ <=> But-2-enoyl-[acyl-carrier protein] + NADPH + H+ (R04430, EC 2.3.1.85, 1.3.1.-). Catalysed by fatty acid synthase, animal type: Fasn; mitochondrial enoyl-[acyl-carrier protein] reductase / trans-2-enoyl-CoA reductase: Mecr (127681374).
5) Butyryl-[acp] + Malonyl-[acyl-carrier protein] => 3-Oxohexanoyl-[acp]. Butyryl-[acp] + Malonyl-[acyl-carrier protein] <=> 3-Oxohexanoyl-[acp] + CO2 + Acyl-carrier protein (R04952, EC 2.3.1.179, 2.3.1.85). Catalysed by fatty acid synthase, animal type: Fasn; 3-oxoacyl-[acyl-carrier-protein] synthase II: Oxsm.
6) 3-Oxohexanoyl-[acp] => (3R)-3-Hydroxyhexanoyl-[acyl-carrier protein]. (3R)-3-Hydroxyhexanoyl-[acyl-carrier protein] + NADP+ <=> 3-Oxohexanoyl-[acp] + NADPH + H+ (R04953, EC 2.3.1.85, 1.1.1.-). Catalysed by fatty acid synthase, animal type: Fasn; carbonyl reductase 4 / 3-oxoacyl-[acyl-carrier protein] reductase beta subunit: Cbr4.
7) (3R)-3-Hydroxyhexanoyl-[acyl-carrier protein] => trans-Hex-2-enoyl-[acp]. (3R)-3-Hydroxyhexanoyl-[acyl-carrier protein] <=> trans-Hex-2-enoyl-[acp] + H2O (R04954, EC 2.3.1.85, 4.2.1.-). Catalysed by fatty acid synthase, animal type: Fasn; 3-hydroxyacyl-thioester dehydratase, animal type: Htd2.
8) trans-Hex-2-enoyl-[acp] => Hexanoyl-[acp]. Hexanoyl-[acp] + NADP+ <=> trans-Hex-2-enoyl-[acp] + NADPH + H+ (R04956, EC 2.3.1.85, 1.3.1.-). Catalysed by fatty acid synthase, animal type: Fasn; mitochondrial enoyl-[acyl-carrier protein] reductase / trans-2-enoyl-CoA reductase: Mecr.
9) Hexanoyl-[acp] + Malonyl-[acyl-carrier protein] => 3-Oxooctanoyl-[acp]. Hexanoyl-[acp] + Malonyl-[acyl-carrier protein] <=> 3-Oxooctanoyl-[acp] + CO2 + Acyl-carrier protein (R04957, EC 2.3.1.179, 2.3.1.85). Catalysed by fatty acid synthase, animal type: Fasn; 3-oxoacyl-[acyl-carrier-protein] synthase II: Oxsm.
10) 3-Oxooctanoyl-[acp] => (3R)-3-Hydroxyoctanoyl-[acyl-carrier protein]. (3R)-3-Hydroxyoctanoyl-[acyl-carrier protein] + NADP+ <=> 3-Oxooctanoyl-[acp] + NADPH + H+ (R04536, EC 2.3.1.85, 1.1.1.-). Catalysed by fatty acid synthase, animal type: Fasn; carbonyl reductase 4 / 3-oxoacyl-[acyl-carrier protein] reductase beta subunit: Cbr4.
11) (3R)-3-Hydroxyoctanoyl-[acyl-carrier protein] => trans-Oct-2-enoyl-[acp]. (3R)-3-Hydroxyoctanoyl-[acyl-carrier protein] <=> trans-Oct-2-enoyl-[acp] + H2O (R04537, EC 2.3.1.85, 4.2.1.-). Catalysed by fatty acid synthase, animal type: Fasn; 3-hydroxyacyl-thioester dehydratase, animal type: Htd2.
12) trans-Oct-2-enoyl-[acp] => Octanoyl-[acp]. Octanoyl-[acp] + NADP+ <=> trans-Oct-2-enoyl-[acp] + NADPH + H+ (R04959, EC 2.3.1.85, 1.3.1.-). Catalysed by fatty acid synthase, animal type: Fasn; mitochondrial enoyl-[acyl-carrier protein] reductase / trans-2-enoyl-CoA reductase: Mecr.
13) Octanoyl-[acp] + Malonyl-[acyl-carrier protein] => 3-Oxodecanoyl-[acp]. Octanoyl-[acp] + Malonyl-[acyl-carrier protein] <=> 3-Oxodecanoyl-[acp] + CO2 + Acyl-carrier protein (R04960, EC 2.3.1.179, 2.3.1.85). Catalysed by fatty acid synthase, animal type: Fasn; 3-oxoacyl-[acyl-carrier-protein] synthase II: Oxsm.
14) 3-Oxodecanoyl-[acp] => (3R)-3-Hydroxydecanoyl-[acyl-carrier protein]. (3R)-3-Hydroxydecanoyl-[acyl-carrier protein] + NADP+ <=> 3-Oxodecanoyl-[acp] + NADPH (R04534, EC 2.3.1.85, 1.1.1.-). Catalysed by fatty acid synthase, animal type: Fasn; carbonyl reductase 4 / 3-oxoacyl-[acyl-carrier protein] reductase beta subunit: Cbr4.
15) (3R)-3-Hydroxydecanoyl-[acyl-carrier protein] => trans-Dec-2-enoyl-[acp]. (3R)-3-Hydroxydecanoyl-[acyl-carrier protein] <=> trans-Dec-2-enoyl-[acp] + H2O (R04535, EC 2.3.1.85, 4.2.1.-). Catalysed by fatty acid synthase, animal type: Fasn; 3-hydroxyacyl-thioester dehydratase, animal type: Htd2.
16) trans-Dec-2-enoyl-[acp] => Decanoyl-[acp]. Decanoyl-[acp] + NADP+ <=> trans-Dec-2-enoyl-[acp] + NADPH + H+ (R04962, EC 2.3.1.85, 1.3.1.-). Catalysed by fatty acid synthase, animal type: Fasn; mitochondrial enoyl-[acyl-carrier protein] reductase / trans-2-enoyl-CoA reductase: Mecr.
17) Decanoyl-[acp] + Malonyl-[acyl-carrier protein] => 3-Oxododecanoyl-[acp]. Decanoyl-[acp] + Malonyl-[acyl-carrier protein] <=> 3-Oxododecanoyl-[acp] + CO2 + Acyl-carrier protein (R04963, EC 2.3.1.179, 2.3.1.85). Catalysed by fatty acid synthase, animal type: Fasn; 3-oxoacyl-[acyl-carrier-protein] synthase II: Oxsm.
18) 3-Oxododecanoyl-[acp] => (3R)-3-Hydroxydodecanoyl-[acyl-carrier protein]. (3R)-3-Hydroxydodecanoyl-[acyl-carrier protein] + NADP+ <=> 3-Oxododecanoyl-[acp] + NADPH + H+ (R04964, EC 2.3.1.85, 1.1.1.-). Catalysed by fatty acid synthase, animal type: Fasn; carbonyl reductase 4 / 3-oxoacyl-[acyl-carrier protein] reductase beta subunit: Cbr4.
19) (3R)-3-Hydroxydodecanoyl-[acyl-carrier protein] => trans-Dodec-2-enoyl-[acp]. (3R)-3-Hydroxydodecanoyl-[acyl-carrier protein] <=> trans-Dodec-2-enoyl-[acp] + H2O (R04965, EC 2.3.1.85, 4.2.1.-). Catalysed by fatty acid synthase, animal type: Fasn; 3-hydroxyacyl-thioester dehydratase, animal type: Htd2.
20) trans-Dodec-2-enoyl-[acp] => Dodecanoyl-[acyl-carrier protein]. Dodecanoyl-[acyl-carrier protein] + NADP+ <=> trans-Dodec-2-enoyl-[acp] + NADPH + H+ (R04725, EC 2.3.1.85, 1.3.1.-). Catalysed by fatty acid synthase, animal type: Fasn; mitochondrial enoyl-[acyl-carrier protein] reductase / trans-2-enoyl-CoA reductase: Mecr.
21) Dodecanoyl-[acyl-carrier protein] + Malonyl-[acyl-carrier protein] => 3-Oxotetradecanoyl-[acp]. Dodecanoyl-[acyl-carrier protein] + Malonyl-[acyl-carrier protein] <=> 3-Oxotetradecanoyl-[acp] + CO2 + Acyl-carrier protein (R04726, EC 2.3.1.179, 2.3.1.85). Catalysed by fatty acid synthase, animal type: Fasn; 3-oxoacyl-[acyl-carrier-protein] synthase II: Oxsm.
22) 3-Oxotetradecanoyl-[acp] => (3R)-3-Hydroxytetradecanoyl-[acyl-carrier protein]. (3R)-3-Hydroxytetradecanoyl-[acyl-carrier protein] + NADP+ <=> 3-Oxotetradecanoyl-[acp] + NADPH + H+ (R04566, EC 2.3.1.85, 1.1.1.-). Catalysed by fatty acid synthase, animal type: Fasn; carbonyl reductase 4 / 3-oxoacyl-[acyl-carrier protein] reductase beta subunit: Cbr4.
23) (3R)-3-Hydroxytetradecanoyl-[acyl-carrier protein] => trans-Tetradec-2-enoyl-[acp]. (3R)-3-Hydroxytetradecanoyl-[acyl-carrier protein] <=> trans-Tetradec-2-enoyl-[acp] + H2O (R04568, EC 2.3.1.85, 4.2.1.-). Catalysed by fatty acid synthase, animal type: Fasn; 3-hydroxyacyl-thioester dehydratase, animal type: Htd2.
24) trans-Tetradec-2-enoyl-[acp] => Tetradecanoyl-[acp]. Tetradecanoyl-[acp] + NADP+ <=> trans-Tetradec-2-enoyl-[acp] + NADPH + H+ (R04967, EC 2.3.1.85, 1.3.1.-). Catalysed by fatty acid synthase, animal type: Fasn; mitochondrial enoyl-[acyl-carrier protein] reductase / trans-2-enoyl-CoA reductase: Mecr.
25) Tetradecanoyl-[acp] + Malonyl-[acyl-carrier protein] => 3-Oxohexadecanoyl-[acp]. Tetradecanoyl-[acp] + Malonyl-[acyl-carrier protein] <=> 3-Oxohexadecanoyl-[acp] + CO2 + Acyl-carrier protein (R04968, EC 2.3.1.179, 2.3.1.85). Catalysed by fatty acid synthase, animal type: Fasn; 3-oxoacyl-[acyl-carrier-protein] synthase II: Oxsm.
26) 3-Oxohexadecanoyl-[acp] => (3R)-3-Hydroxypalmitoyl-[acyl-carrier protein]. (3R)-3-Hydroxypalmitoyl-[acyl-carrier protein] + NADP+ <=> 3-Oxohexadecanoyl-[acp] + NADPH + H+ (R04543, EC 2.3.1.85, 1.1.1.-). Catalysed by fatty acid synthase, animal type: Fasn; carbonyl reductase 4 / 3-oxoacyl-[acyl-carrier protein] reductase beta subunit: Cbr4.
27) (3R)-3-Hydroxypalmitoyl-[acyl-carrier protein] => trans-Hexadec-2-enoyl-[acp]. (3R)-3-Hydroxypalmitoyl-[acyl-carrier protein] <=> trans-Hexadec-2-enoyl-[acp] + H2O (R04544, EC 2.3.1.85, 4.2.1.-). Catalysed by fatty acid synthase, animal type: Fasn; 3-hydroxyacyl-thioester dehydratase, animal type: Htd2.
28) trans-Hexadec-2-enoyl-[acp] => Hexadecanoyl-[acp]. Hexadecanoyl-[acp] + NADP+ <=> trans-Hexadec-2-enoyl-[acp] + NADPH + H+ (R04970, EC 2.3.1.85, 1.3.1.-). Catalysed by fatty acid synthase, animal type: Fasn; mitochondrial enoyl-[acyl-carrier protein] reductase / trans-2-enoyl-CoA reductase: Mecr.

beta-Oxidation (module M00087, complete in this genome)
1) Palmitoyl-CoA => trans-Hexadec-2-enoyl-CoA. Palmitoyl-CoA + FAD <=> trans-Hexadec-2-enoyl-CoA + FADH2 (R01279, EC 1.3.3.6, 1.3.8.7, 1.3.8.8, 1.3.8.9). Catalysed by acyl-CoA oxidase: Acox1 (127693263), Acox3 (127696035); acyl-CoA dehydrogenase: Acadm (127682537); long-chain-acyl-CoA dehydrogenase: Acadl (127692483), 127696502; very long chain acyl-CoA dehydrogenase: Acadvl (127693303).
2) trans-Hexadec-2-enoyl-CoA <=> (S)-3-Hydroxyhexadecanoyl-CoA. (S)-3-Hydroxyhexadecanoyl-CoA <=> trans-Hexadec-2-enoyl-CoA + H2O (R04738, EC 4.2.1.17). Catalysed by enoyl-CoA hydratase: Echs1 (127694585); enoyl-CoA hydratase / 3-hydroxyacyl-CoA dehydrogenase / 3,2-trans-enoyl-CoA isomerase: Ehhadh (127666201); enoyl-CoA hydratase / long-chain 3-hydroxyacyl-CoA dehydrogenase: Hadha (127687509).
3) (S)-3-Hydroxyhexadecanoyl-CoA <=> 3-Oxopalmitoyl-CoA. (S)-3-Hydroxyhexadecanoyl-CoA + NAD+ <=> 3-Oxopalmitoyl-CoA + NADH + H+ (R04737, EC 1.1.1.211, 1.1.1.35). Catalysed by 3-hydroxyacyl-CoA dehydrogenase: Hadh (127682686); enoyl-CoA hydratase / 3-hydroxyacyl-CoA dehydrogenase / 3,2-trans-enoyl-CoA isomerase: Ehhadh; enoyl-CoA hydratase / long-chain 3-hydroxyacyl-CoA dehydrogenase: Hadha.
4) 3-Oxopalmitoyl-CoA <=> Tetradecanoyl-CoA + Acetyl-CoA. Tetradecanoyl-CoA + Acetyl-CoA <=> CoA + 3-Oxopalmitoyl-CoA (R03991, EC 2.3.1.16). Catalysed by acetyl-CoA acyltransferase 2: Acaa2 (127663835); acetyl-CoA acyltransferase: Hadhb (127687510); acetyl-CoA acyltransferase 1: 127688409.
5) Tetradecanoyl-CoA => trans-Tetradec-2-enoyl-CoA. Tetradecanoyl-CoA + FAD <=> trans-Tetradec-2-enoyl-CoA + FADH2 (R03990, EC 1.3.3.6, 1.3.8.7, 1.3.8.8, 1.3.8.9). Catalysed by acyl-CoA oxidase: Acox1, Acox3; acyl-CoA dehydrogenase: Acadm; long-chain-acyl-CoA dehydrogenase: Acadl, 127696502; very long chain acyl-CoA dehydrogenase: Acadvl.
6) trans-Tetradec-2-enoyl-CoA <=> (S)-3-Hydroxytetradecanoyl-CoA. (S)-3-Hydroxytetradecanoyl-CoA <=> trans-Tetradec-2-enoyl-CoA + H2O (R04740, EC 4.2.1.17). Catalysed by enoyl-CoA hydratase: Echs1; enoyl-CoA hydratase / 3-hydroxyacyl-CoA dehydrogenase / 3,2-trans-enoyl-CoA isomerase: Ehhadh; enoyl-CoA hydratase / long-chain 3-hydroxyacyl-CoA dehydrogenase: Hadha.
7) (S)-3-Hydroxytetradecanoyl-CoA <=> 3-Oxotetradecanoyl-CoA. (S)-3-Hydroxytetradecanoyl-CoA + NAD+ <=> 3-Oxotetradecanoyl-CoA + NADH (R04739, EC 1.1.1.211, 1.1.1.35). Catalysed by 3-hydroxyacyl-CoA dehydrogenase: Hadh; enoyl-CoA hydratase / 3-hydroxyacyl-CoA dehydrogenase / 3,2-trans-enoyl-CoA isomerase: Ehhadh; enoyl-CoA hydratase / long-chain 3-hydroxyacyl-CoA dehydrogenase: Hadha.
8) 3-Oxotetradecanoyl-CoA <=> Lauroyl-CoA + Acetyl-CoA. Lauroyl-CoA + Acetyl-CoA <=> CoA + 3-Oxotetradecanoyl-CoA (R03858, EC 2.3.1.16). Catalysed by acetyl-CoA acyltransferase 2: Acaa2; acetyl-CoA acyltransferase: Hadhb; acetyl-CoA acyltransferase 1: 127688409.
9) Lauroyl-CoA => 2-trans-Dodecenoyl-CoA. Lauroyl-CoA + FAD <=> 2-trans-Dodecenoyl-CoA + FADH2 (R03857, EC 1.3.3.6, 1.3.8.7, 1.3.8.8). Catalysed by acyl-CoA oxidase: Acox1, Acox3; acyl-CoA dehydrogenase: Acadm; long-chain-acyl-CoA dehydrogenase: Acadl, 127696502.
10) 2-trans-Dodecenoyl-CoA <=> (S)-3-Hydroxydodecanoyl-CoA. (S)-3-Hydroxydodecanoyl-CoA <=> 2-trans-Dodecenoyl-CoA + H2O (R04170, EC 4.2.1.17). Catalysed by enoyl-CoA hydratase: Echs1; enoyl-CoA hydratase / 3-hydroxyacyl-CoA dehydrogenase / 3,2-trans-enoyl-CoA isomerase: Ehhadh; enoyl-CoA hydratase / long-chain 3-hydroxyacyl-CoA dehydrogenase: Hadha.
11) (S)-3-Hydroxydodecanoyl-CoA <=> 3-Oxododecanoyl-CoA. (S)-3-Hydroxydodecanoyl-CoA + NAD+ <=> 3-Oxododecanoyl-CoA + NADH + H+ (R04741, EC 1.1.1.211, 1.1.1.35). Catalysed by 3-hydroxyacyl-CoA dehydrogenase: Hadh; enoyl-CoA hydratase / 3-hydroxyacyl-CoA dehydrogenase / 3,2-trans-enoyl-CoA isomerase: Ehhadh; enoyl-CoA hydratase / long-chain 3-hydroxyacyl-CoA dehydrogenase: Hadha.
12) 3-Oxododecanoyl-CoA <=> Decanoyl-CoA + Acetyl-CoA. Decanoyl-CoA + Acetyl-CoA <=> CoA + 3-Oxododecanoyl-CoA (R04742, EC 2.3.1.16). Catalysed by acetyl-CoA acyltransferase 2: Acaa2; acetyl-CoA acyltransferase: Hadhb; acetyl-CoA acyltransferase 1: 127688409.
13) Decanoyl-CoA => trans-Dec-2-enoyl-CoA. Decanoyl-CoA + FAD <=> trans-Dec-2-enoyl-CoA + FADH2 (R04754, EC 1.3.3.6, 1.3.8.7, 1.3.8.8). Catalysed by acyl-CoA oxidase: Acox1, Acox3; acyl-CoA dehydrogenase: Acadm; long-chain-acyl-CoA dehydrogenase: Acadl, 127696502.
14) trans-Dec-2-enoyl-CoA <=> (S)-Hydroxydecanoyl-CoA. (S)-Hydroxydecanoyl-CoA <=> trans-Dec-2-enoyl-CoA + H2O (R04744, EC 4.2.1.17). Catalysed by enoyl-CoA hydratase: Echs1; enoyl-CoA hydratase / 3-hydroxyacyl-CoA dehydrogenase / 3,2-trans-enoyl-CoA isomerase: Ehhadh; enoyl-CoA hydratase / long-chain 3-hydroxyacyl-CoA dehydrogenase: Hadha.
15) (S)-Hydroxydecanoyl-CoA <=> 3-Oxodecanoyl-CoA. (S)-Hydroxydecanoyl-CoA + NAD+ <=> 3-Oxodecanoyl-CoA + NADH + H+ (R04743, EC 1.1.1.211, 1.1.1.35). Catalysed by 3-hydroxyacyl-CoA dehydrogenase: Hadh; enoyl-CoA hydratase / 3-hydroxyacyl-CoA dehydrogenase / 3,2-trans-enoyl-CoA isomerase: Ehhadh; enoyl-CoA hydratase / long-chain 3-hydroxyacyl-CoA dehydrogenase: Hadha.
16) 3-Oxodecanoyl-CoA <=> Octanoyl-CoA + Acetyl-CoA. Octanoyl-CoA + Acetyl-CoA <=> CoA + 3-Oxodecanoyl-CoA (R03778, EC 2.3.1.16). Catalysed by acetyl-CoA acyltransferase 2: Acaa2; acetyl-CoA acyltransferase: Hadhb; acetyl-CoA acyltransferase 1: 127688409.
17) Octanoyl-CoA => trans-Oct-2-enoyl-CoA. Octanoyl-CoA + FAD <=> trans-Oct-2-enoyl-CoA + FADH2 (R03777, EC 1.3.3.6, 1.3.8.7, 1.3.8.8). Catalysed by acyl-CoA oxidase: Acox1, Acox3; acyl-CoA dehydrogenase: Acadm; long-chain-acyl-CoA dehydrogenase: Acadl, 127696502.
18) trans-Oct-2-enoyl-CoA <=> (S)-3-Hydroxyoctanoyl-CoA. (S)-3-Hydroxyoctanoyl-CoA <=> trans-Oct-2-enoyl-CoA + H2O (R04746, EC 4.2.1.17). Catalysed by enoyl-CoA hydratase: Echs1; enoyl-CoA hydratase / 3-hydroxyacyl-CoA dehydrogenase / 3,2-trans-enoyl-CoA isomerase: Ehhadh; enoyl-CoA hydratase / long-chain 3-hydroxyacyl-CoA dehydrogenase: Hadha.
19) (S)-3-Hydroxyoctanoyl-CoA <=> 3-Oxooctanoyl-CoA. (S)-3-Hydroxyoctanoyl-CoA + NAD+ <=> 3-Oxooctanoyl-CoA + NADH + H+ (R04745, EC 1.1.1.211, 1.1.1.35). Catalysed by 3-hydroxyacyl-CoA dehydrogenase: Hadh; enoyl-CoA hydratase / 3-hydroxyacyl-CoA dehydrogenase / 3,2-trans-enoyl-CoA isomerase: Ehhadh; enoyl-CoA hydratase / long-chain 3-hydroxyacyl-CoA dehydrogenase: Hadha.
20) 3-Oxooctanoyl-CoA <=> Hexanoyl-CoA + Acetyl-CoA. Hexanoyl-CoA + Acetyl-CoA <=> CoA + 3-Oxooctanoyl-CoA (R04747, EC 2.3.1.16). Catalysed by acetyl-CoA acyltransferase 2: Acaa2; acetyl-CoA acyltransferase: Hadhb; acetyl-CoA acyltransferase 1: 127688409.
21) Hexanoyl-CoA => trans-Hex-2-enoyl-CoA. Hexanoyl-CoA + FAD <=> trans-Hex-2-enoyl-CoA + FADH2 (R04751, EC 1.3.3.6, 1.3.8.1, 1.3.8.5, 1.3.8.7, 1.3.8.8). Catalysed by acyl-CoA oxidase: Acox1, Acox3; butyryl-CoA dehydrogenase: Acads (127673045); acyl-CoA dehydrogenase: Acadm; long-chain-acyl-CoA dehydrogenase: Acadl, 127696502; short-chain 2-methylacyl-CoA dehydrogenase: Acadsb (127695026).
22) trans-Hex-2-enoyl-CoA <=> (S)-Hydroxyhexanoyl-CoA. (S)-Hydroxyhexanoyl-CoA <=> trans-Hex-2-enoyl-CoA + H2O (R04749, EC 4.2.1.17). Catalysed by enoyl-CoA hydratase: Echs1; enoyl-CoA hydratase / 3-hydroxyacyl-CoA dehydrogenase / 3,2-trans-enoyl-CoA isomerase: Ehhadh; enoyl-CoA hydratase / long-chain 3-hydroxyacyl-CoA dehydrogenase: Hadha.
23) (S)-Hydroxyhexanoyl-CoA <=> 3-Oxohexanoyl-CoA. (S)-Hydroxyhexanoyl-CoA + NAD+ <=> 3-Oxohexanoyl-CoA + NADH + H+ (R04748, EC 1.1.1.211, 1.1.1.35). Catalysed by 3-hydroxyacyl-CoA dehydrogenase: Hadh; enoyl-CoA hydratase / 3-hydroxyacyl-CoA dehydrogenase / 3,2-trans-enoyl-CoA isomerase: Ehhadh; enoyl-CoA hydratase / long-chain 3-hydroxyacyl-CoA dehydrogenase: Hadha.
